Sulfur metabolism in Anaerobutyricum hallii
Subsystem of 39488.252 (emmamglass/ProbioticsAndWomensHealth), a genome-scale metabolic model of Anaerobutyricum hallii. It holds 6 reactions and 9 genes.
The model file names no subsystems; reactions are grouped by the subsystem or pathway that their identifiers have in BiGG, VMH, KEGG or MetaCyc, so a group may be only a fragment of its pathway.
Gene identifiers with a prefix, such as acac:EYQ97_13770, appear to be sequence matches in KEGG and can belong to other species.

- HCN + H2S2O3 <=> Thiocyanate + H+ + Sulfite in the cytosol. thiosulfate:cyanide sulfurtranserase (EC 2.8.1.1), encoded by acac:EYQ97_13770.
- 6 H+ + Sulfite + 6 Reducedferredoxin <=> 3 H2O + H2S + 6 Oxidizedferredoxin in the cytosol. Sulfite Reductase (Ferredoxin) (EC 1.8.7.1), encoded by ehl:EHLA_2644 or hhl:Halha_2341.
- Alkanesulfonate + O2 + FMNH2 <=> H2O + FMN + Sulfite + RCHO in the cytosol. alkanesulfonate, reduced-FMN:oxygen oxidoreductase (EC 1.14.14.5), encoded by apak:AP3564_02730 or pam:PANA_1376.
- H2O + 3-phosphoadenylylsulfate => Phosphate + APS in the cytosol. 3'-Phospho-5'-Adenylyl Sulfate 3'-Phosphohydrolase (EC 3.1.3.7), encoded by ccyn:CGC48_01865 or ehl:EHLA_1109.
- APS + FADH2 => FAD + AMP + H+ + Sulfite in the cytosol. Amp,Sulfite:Acceptor Oxidoreductase (Adenosine-5'-Phosphosulfate-Forming) (EC 1.8.99.2), encoded by ehl:EHLA_0507 or ehl:EHLA_0508.
- H2O + Homocysteine => NH3 + H+ + 2-Oxobutyrate + H2S in the cytosol. L-Homocysteine Hydrogen-Sulfide-Lyase (Deaminating; 2-Oxobutanoate-Forming) (EC 4.4.1.2), no gene assigned.

Genes: ehl:EHLA_2644, hhl:Halha_2341, ehl:EHLA_0507, ehl:EHLA_0508, acac:EYQ97_13770, ccyn:CGC48_01865, ehl:EHLA_1109, apak:AP3564_02730, pam:PANA_1376